EMBL GEMs Clostridium cadaveris AGR2141, a genome-scale metabolic model of Clostridium cadaveris AGR2141: subsystems with one or two reactions
The model file names no subsystems; reactions are grouped by the subsystem or pathway that their identifiers have in BiGG, VMH, KEGG or MetaCyc, so a group may be only a fragment of its pathway.

Benzoate degradation
1. 3-oxoadipyl-CoA thiolase (3OXCOAT), EC 2.3.1.174
   CoA + 3-Oxoadipyl-CoA -> Acetyl-CoA + Succinyl-CoA  (cytosol)
   Genes: KQH81_RS13430 [WP_022788028_1]

Vitamins and Cofactor Biosynthesis
1. Acyl Carrier Protein Synthase (ACPS), EC 3.6.1.-
   CoA + H2O -> 2 H+ + Pantetheine 4'-phosphate + Adenosine 3',5'-bisphosphate  (cytosol)
   Genes: WP_051196369.1

Propanoate metabolism
1. Acetyl-CoA synthase (propionate) (ACS2), EC 6.2.1.17
   ATP + CoA + Propionate (n-C3:0) -> AMP + Propanoyl-CoA + Diphosphate  (cytosol)

Pyruvate Met
1. Acylphosphatase (2) (ACYP_2), EC 3.6.1.7
   Acetyl phosphate + H2O -> Acetate + H+ + Phosphate  (cytosol)
   Genes: WP_027638667.1

Nucleotides and nucleic acids
1. Deoxycytidine kinase (ADADir), EC 2.7.1.145, 2.7.1.213, 2.7.1.74
   ATP + Deoxycytidine -> ADP + DCMP + H+  (cytosol)
   Genes: WP_027637863.1

Thiamine metabolism
1. 4 amino 5 hydroxymethyl 2 methylpyrimidine synthetase (AHMMPS)
   5-amino-1-(5-phospho-D-ribosyl)imidazole + 2 H+ -> 4-Amino-5-hydroxymethyl-2-methylpyrimidine + Glycolaldehyde + Phosphate  (cytosol)
   Genes: WP_027637434.1

IMP Biosynthesis
1. Phosphoribosylaminoimidazole carboxylase (AIRCr), EC 4.1.1.21
   5-amino-1-(5-phospho-D-ribosyl)imidazole + CO2 <-> 5-amino-1-(5-phospho-D-ribosyl)imidazole-4-carboxylate + H+  (cytosol)
   Genes: purE [WP_027638251_1]

TCA cycle
1. Pyruvate dehydrogenase (dihydrolipoamide dehydrogenase) reversible (PDHcr), EC 1.8.1.4
   NAD+ + Dihydrolipoamide -> H+ + NADH + Lipoamide  (cytosol)
   Genes: WP_027639654.1
2. Oxoglutarate dehydrogenase (lipoamide) (AKGDa), EC 1.2.4.2
   2-Oxoglutarate + H+ + Lipoamide <-> CO2 + S Succinyldihydrolipoamide  (cytosol)

1 2 Propanediol Catabolism
1. Alcohol dehydrogenase Propanal (ALCD3ir), EC 1.1.1.202
   H+ + NADH + Propanal <-> NAD+ + 1-Propanol  (cytosol)
   Genes: WP_027637437.1
2. Methylmalonate-semialdehyde dehydrogenase (propanol) (MMSAD2), EC 1.2.1.87
   CoA + NAD+ + Propanal <-> H+ + NADH + Propanoyl-CoA  (cytosol)
   Genes: WP_027637443.1 or WP_035770223.1

Tryptophan metabolism
1. Aldehyde dehydrogenase (indole-3-acetaldehyde, NAD) (ALDD20x), EC 1.2.1.3
   H2O + NAD+ + Indole 3 acetaldehyde -> 2 H+ + NADH + Indole 3 acetate  (cytosol)
   Genes: WP_027637696.1
2. Tryptophan transaminase (TRPTA), EC 2.6.1.27
   2-Oxoglutarate + L-Tryptophan <-> L-Glutamate + Indolepyruvate  (cytosol)
   Genes: KQH81_RS14945 [WP_027637745_1] or pdxR [WP_027638006_1] or KQH81_RS12400 [WP_027639174_1]

Purine metabolism
1. Allantoin transport in via proton symport (ALLTNt2r)
   Allantoin [extracellular space] + H+ [extracellular space] <-> Allantoin [cytosol] + H+ [cytosol]
   Genes: WP_051196138.1
2. Deoxyadenosine kinase (DADNK), EC 2.7.1.76
   ATP + Deoxyadenosine -> ADP + DAMP + H+  (cytosol)
   Genes: WP_027637863.1

ATP-driven transport
1. L-arginine transport via ABC system (ARGabc), EC 3.6.3.21
   ATP [cytosol] + H2O [cytosol] + L-Arginine [extracellular space] -> ADP [cytosol] + L-Arginine [cytosol] + H+ [cytosol] + Phosphate [cytosol]
   Genes: KQH81_RS04230 [WP_027637351_1] and KQH81_RS04225 [WP_027637352_1] and KQH81_RS02000 [WP_027638759_1]
2. L-threonine transport via ABC system (THRabc)
   ATP [cytosol] + H2O [cytosol] + L-Threonine [extracellular space] -> ADP [cytosol] + H+ [cytosol] + Phosphate [cytosol] + L-Threonine [cytosol]
   Genes: WP_027639819.1 and KQH81_RS01105 [WP_027639820_1] and WP_027639821.1 and KQH81_RS01115 [WP_027639822_1] and WP_027639823.1

Urea cycle/amino group metabolism
1. Arginase (ARGN), EC 3.5.3.1
   L-Arginine + H2O -> Ornithine + Urea  (cytosol)
   Genes: WP_027639072.1

ARG transport
1. Arginine/ornithine antiporter (ARGORNt7)
   Ornithine [cytosol] + L-Arginine [extracellular space] <-> L-Arginine [cytosol] + Ornithine [extracellular space]
   Genes: KQH81_RS13140 [WP_027638747_1]

Alanine, aspartate and glutamate metabolism
1. Aspartate 4-decarboxylase (ASP4DC), EC 4.1.1.12
   L-Aspartate + H+ -> L-Alanine + CO2  (cytosol)
   Genes: WP_027639645.1

Glycine, serine and threonine metabolism
1. Betaine-aldehyde dehydrogenase (BETALDHx), EC 1.2.1.8
   Betaine aldehyde + H2O + NAD+ -> Glycine betaine + 2 H+ + NADH  (cytosol)
2. Dihydrolipoamide dehydrogenase (LPD5)
   NAD+ + Dihydrolipoyl carrier protein LarG -> H+ + NADH + Lipoyl carrier protein LarG  (cytosol)

Alternate Carbon and Nitrogen source, Amines and Polyamines Metabolism
1. Betaine-aldehyde dehydrogenase (BETALDHy), EC 1.2.1.8
   Betaine aldehyde + H2O + NADP+ -> Glycine betaine + 2 H+ + NADPH  (cytosol)
2. CHOLINE-SULFATASE-RXN (CHOLSH), EC 3.1.6.6
   H2O + Choline sulfate -> Choline + H+ + Sulfate  (cytosol)
   Genes: WP_027639935.1

Coenzymes and prosthetic groups
1. Biotin synthase (BTS_1), EC 2.8.1.6
   Dethiobiotin + 2 Sulfur -> Biotin + H+ + Hydrogen sulfide  (cytosol)
   Genes: WP_027639284.1

Cellulose Metabolism
1. Celluase (CELASE2)
   2 H2O + Cellulose (n=6 repeating units) -> 3 Cellobiose  (cytosol)

Other function
1. Choline dehydrogenase  FAD dependent (CHOLD2), EC 1.1.99.1
   Choline + FAD -> Betaine aldehyde + FADH2  (cytosol)
   Genes: KQH81_RS04135 [WP_027637367_1]

cyanophycin metabolism
1. Cyanophycinase (CYPHYC)
   2 H2O + Cyanophycin (multi-Larginyl-poli [L--aspartic acid]) polimer (n+2) -> L-Arginine + L-Aspartate + Cyanophycin (multi-Larginyl-poli [L--aspartic acid]) polimer (n)  (cytosol)
   Genes: KQH81_RS13560 [WP_027638679_1]
2. Cyanophycin sinthetase (CYPHYS)
   L-Arginine + L-Aspartate + 2 ATP + Cyanophycin (multi-Larginyl-poli [L--aspartic acid]) polimer (n) -> 2 ADP + 2 H+ + 2 Phosphate + Cyanophycin (multi-Larginyl-poli [L--aspartic acid]) polimer (n+2)  (cytosol)
   Genes: cphA [WP_027638680_1]

Other Amino Acid Metabolism
1. D amino acid oxidase (DALAOX), EC 1.4.3.3
   D-Alanine + H2O + O2 -> Hydrogen peroxide + Ammonium + Pyruvate  (cytosol)
   Genes: WP_027637478.1

Secondary transporters
1. 2-dehydro-3-deoxy-D-gluconate transport via proton symport, reversible (DDGLCNt2r)
   2-Dehydro-3-deoxy-D-gluconate [extracellular space] + H+ [extracellular space] <-> 2-Dehydro-3-deoxy-D-gluconate [cytosol] + H+ [cytosol]

Phenylacetyl-CoA pathway
1. 1,2-Dihydroxy-1,2-dihydrophenylacetyl-CoA Hydratase/Isomerase/Ketothiolase complex (DHPACCOAHIT)
   CoA + 2 H2O + 1,2-Dihydroxy-1,2-dihydrophenylacetyl-CoA -> (3S)-3-Hydroxyadipyl-CoA + Acetyl-CoA + H+ + H2  (cytosol)

Riboflavin metabolism
1. GTP cyclohydrolase II (GTPCII)
   GTP + 3 H2O -> Formate + 2 H+ + Diphosphate + 2 5 Diamino 6 hydroxy 4 5 phosphoribosylamino pyrimidine  (cytosol)
   Genes: KQH81_RS16265 [WP_027638477_1]
2. Diaminohydroxyphosphoribosylaminopyrimidine deaminase (DHPPDA)
   H+ + H2O + 2 5 Diamino 6 hydroxy 4 5 phosphoribosylamino pyrimidine -> 5-Amino-6-(5'-phosphoribosylamino)uracil + Ammonium  (cytosol)
   Genes: ribD [WP_027638479_1]

Glutamate metabolism
1. Glutamine synthetase (GLNS), EC 6.3.1.2
   ATP + L-Glutamate + Ammonium -> ADP + L-Glutamine + H+ + Phosphate  (cytosol)
   Genes: KQH81_RS16470 [WP_027638438_1]
2. Glutaminase (GLUN), EC 6.3.5.5
   L-Glutamine + H2O -> L-Glutamate + Ammonium  (cytosol)
   Genes: glsA [WP_027638572_1]

Glyoxylate Metabolism
1. Glycerate kinase (GLYCK), EC 2.7.1.31
   ATP + (R)-Glycerate -> 3-Phospho-D-glycerate + ADP + H+  (cytosol)
   Genes: WP_027639628.1

Calvin cycle/Pentose phosphate pathway
1. Glyoxalase I; Ni-dependent (GLYOX_1), EC 4.4.1.5
   (R)-S-Lactoylglutathione <-> Reduced glutathione + Methylglyoxal  (cytosol)

Glutathione metabolism
1. Glutathione peridoxase (GTHPi), EC 1.11.1.9
   2 Reduced glutathione + Hydrogen peroxide -> Oxidized glutathione + 2 H2O  (cytosol)
   Genes: WP_027637397.1
2. Glutathione hydralase (periplasmic) (GTHRDH_syn), EC 3.4.19, 3.4.19.13
   Reduced glutathione + H2O -> Cys-Gly + L-Glutamate  (cytosol)

Nitrite metabolism
1. Hydroxylamine reductase (HAMR), EC 1.7.99.1
   2 H+ + NADH + Hydroxylamine -> H2O + NAD+ + Ammonium  (cytosol)
   Genes: hcp [WP_027640269_1]

Anaplerotic Pathway
1. Lactate dehydrogenase (LACD)
   Menaquinol 8 + 2 Pyruvate + Dihydrolipoyl carrier protein LarG <-> 2 D-Lactate + Menaquinone 8 + Lipoyl carrier protein LarG  (cytosol)

Fructose and mannose metabolism
1. Mannose 1 phosphate guanylyltransferase (MAN1PT), EC 2.7.7.13
   GTP + H+ + D-Mannose 1-phosphate -> GDP-D-mannose + Diphosphate  (cytosol)
   Genes: KQH81_RS02900 [WP_027637545_1]

Photosynthesis
1. Mehler reaction (MEHLER), EC 1.6.3.2
   H+ + NADPH + 0.5 O2 -> H2O + NADP+  (cytosol)
   Genes: KQH81_RS02930 [WP_027637540_1]

Nicotinate and nicotinamide metabolism
1. NAPRTase (NAPRT), EC 2.4.2.11
   H+ + Nicotinate + 5-Phospho-alpha-D-ribose 1-diphosphate -> Nicotinate D-ribonucleotide + Diphosphate  (cytosol)
   Genes: KQH81_RS11790 [WP_027639152_1]

Biomass and maintenance functions
1. Nucleoside-triphosphatase (ATP) (NTP1), EC 3.6.4.9
   ATP + H2O -> ADP + H+ + Phosphate  (cytosol)
   Genes: dnaK [WP_027637958_1] or rsgA [WP_027638156_1] or ftsH [WP_027639687_1] or WP_081670140.1
2. ATP maintenance requirement (ATPM), EC 3.6.1.15, 3.6.1.3, 3.6.1.5
   ATP + H2O -> ADP + H+ + Phosphate  (cytosol)
   Genes: none (spontaneous)

Nitrate Reduction Pathway
1. Nitrite Reductase (hydroxylamine forming) (NTRIR5)
   5 H+ + Nitrite + 2 Ferredoxin (reduced form 4:2) -> H2O + 2 Ferredoxin (oxidized form 4:2) + Hydroxylamine  (cytosol)

Folate biosynthesis
1. PABB, EC 2.6.1.85
   Chorismate + Ammonium -> 4-amino-4-deoxychorismate + H2O  (cytosol)

Phenylalanine metabolism
1. Phenylacetyl-CoA oxygenase/reductase (PHACOAOR)
   H2 + O2 + Phenylacetyl-CoA -> 1,2-Dihydroxy-1,2-dihydrophenylacetyl-CoA  (cytosol)

Cofactor Metabolism
1. SHCHF2
   Fe2+ + Sirohydrochlorin 2 -> 2 H+ + Siroheme  (cytosol)
   Genes: KQH81_RS13740 [WP_027639844_1]

Oxidoreduction of electron transfer metabolites
1. Succinyl-coA reductase (NADPH) (SSCOARy), EC 1.2.1.76
   H+ + NADPH + Succinyl-CoA <-> CoA + NADP+ + Succinic semialdehyde  (cytosol)
   Genes: WP_027638430.1

SUCC transport
1. Succinate transport via ABC system (SUCCabc)
   ATP [cytosol] + H2O [cytosol] + Succinate [extracellular space] -> ADP [cytosol] + H+ [cytosol] + Phosphate [cytosol] + Succinate [cytosol]
   Genes: WP_051196251.1

FUM transport
1. Succinate:fumarate antiporter (SUCFUMt)
   Succinate [cytosol] + Fumarate [extracellular space] <-> Fumarate [cytosol] + Succinate [extracellular space]
   Genes: dcuC [WP_027639331_1]

Cofactor and Prosthetic Group Metabolism
1. Hydrogen peroxide reductase (thioredoxin) (THIORDXi), EC 1.11.1.16
   Hydrogen peroxide + Reduced thioredoxin -> 2 H2O + Oxidized thioredoxin  (cytosol)
   Genes: trxA [WP_027637298_1] and bcp [WP_027637657_1]

Glycine, serine, alanine, and threonine metabolism
1. Threonine aldolase (THRAi), EC 4.1.2.5
   L-Threonine -> Acetaldehyde + Glycine  (cytosol)
   Genes: WP_027639034.1

Aminosugar metabolism
1. UDP-N-acetyl-D-glucosamine 2-epimerase (Hydrolysis) (UAG2EMA), EC 5.1.3.7
   H2O + UDP-N-acetyl-D-glucosamine -> N-Acetyl-D-mannosamine + H+ + UDP  (cytosol)
   Genes: wecB [WP_027638703_1]